Monoterpenoid biosynthesis in Oceanobacillus massiliensis str. N'diop
Subsystem of 946235.3 (emmamglass/ProbioticsAndWomensHealth), a genome-scale metabolic model of Oceanobacillus massiliensis str. N'diop. It holds 3 reactions and 1 gene.
The model file names no subsystems; reactions are grouped by the subsystem or pathway that their identifiers have in BiGG, VMH, KEGG or MetaCyc, so a group may be only a fragment of its pathway.

1. (-)-Limonene,NADPH:oxygen oxidoreductase (6-hydroxylating), EC 1.14.13.48
   Limonene + NADPH + O2 + H+ => (-)-trans-Carveol + H2O + NADP  (cytosol)
   Genes: ag:AAC25032

2. Carveol Dehydrogenase, EC 1.1.1.243
   NADP + (-)-trans-Carveol <=> Carvol + NADPH + H+  (cytosol)
   Genes: ag:AAC25032

3. (-)-Limonene,NADPH:oxygen oxidoreductase (7-hydroxylating), EC 1.14.13.49
   NADPH + O2 + H+ + Limonene => Perillyl alcohol + H2O + NADP  (cytosol)
   Genes: ag:AAC25032